Propanoate metabolism in Mycobacterium tuberculosis (strain KZN 1435 / MDR)
Subsystem of Path2Models BMID000000140450, a genome-scale metabolic model of Mycobacterium tuberculosis (strain KZN 1435 / MDR). It holds 22 reactions and 61 genes.
The model assigns no subsystems; reactions are grouped by the KEGG pathway of their KEGG reaction, so a group may be only a fragment of its pathway. Arrows are two-way because the pipeline did not curate directions.

1. Acetyl-CoA:acetyl-CoA C-acetyltransferase (MNXR341_i), EC 2.3.1.16, 2.3.1.9
   CoA + acetoacetyl-CoA(4-) <-> 2 acetyl-CoA(4-)  (intracellular)
   Genes: TBMG_00245 or TBMG_02127 or TBMG_02656 or TBMG_02847 or TBMG_02913 or TBMG_03075 or TBMG_03131 or TBMG_03562 or TBMG_03585 or TBMG_03595

2. 3-Oxopropanoate:NAD+ oxidoreductase (decarboxylating, CoA-acetylating) (MNXR3607_i), EC 1.2.1.-, 1.2.1.18, 1.2.1.27
   CoA + 3-oxopropanoate + NAD(+) <-> NADH(2-) + CO(2) + acetyl-CoA(4-)  (intracellular)
   Genes: TBMG_00767 or MetaCyc_GH8E_791_MONOMER

3. 3-Oxopropanoate:NADP+ oxidoreductase (decarboxylating, CoA-acetylating) (MNXR5704_i), EC 1.2.1.-, 1.2.1.18
   CO(2) + acetyl-CoA(4-) + NADPH <-> CoA + 3-oxopropanoate + NADP(+)  (intracellular)
   Genes: TBMG_00767

4. beta-alanine:2-oxoglutarate aminotransferase (MNXR32735_i), EC 2.6.1.19, 2.6.1.55
   3-oxopropanoate + L-glutamate <-> beta-alanine zwitterion + 2-oxoglutarate  (intracellular)
   Genes: TBMG_01383 or MetaCyc_GH8E_1434_MONOMER

5. L-Alanine:3-oxopropanoate aminotransferase (MNXR738_i), EC 2.6.1.18
   3-oxopropanoate + L-alanine zwitterion <-> beta-alanine zwitterion + pyruvate  (intracellular)
   Genes: TBMG_01383

6. 3-oxopropanoate:NADP+ oxidoreductase (CoA-malonylating) (MNXR8994_i), EC 1.2.1.-, 1.2.1.18, 1.2.1.75
   H(+) + malonyl-CoA(5-) + NADPH <-> CoA + 3-oxopropanoate + NADP(+)  (intracellular)
   Genes: TBMG_00767

7. Acetyl-CoA:carbon-dioxide ligase (ADP-forming) (MNXR358_i), EC 6.4.1.2
   H(+) + malonyl-CoA(5-) + ADP + phosphate <-> acetyl-CoA(4-) + ATP + bicarbonate  (intracellular)
   Genes: TBMG_03085 or TBMG_01470 or TBMG_03333

8. Propanoyl-CoA:carbon-dioxide ligase (ADP-forming) (MNXR4384_i), EC 6.4.1.3
   H(+) + (S)-methylmalonyl-CoA(5-) + ADP + phosphate <-> ATP + bicarbonate + propionyl-CoA(4-)  (intracellular)
   Genes: TBMG_03015 or TBMG_03328

9. (S)-Methylmalonate semialdehyde:NAD+ oxidoreductase (CoA-propanoylating) (MNXR3609_i), EC 1.2.1.27
   CoA + NAD(+) + (S)-methylmalonate semialdehyde <-> NADH(2-) + CO(2) + propionyl-CoA(4-)  (intracellular)
   Genes: TBMG_00767

10. 3-Oxopropanoate:NAD+ oxidoreductase (decarboxylating, CoA-acetylating) (MNXR15324_i), EC 1.2.1.18
   H(+) + NADH(2-) + (R)-methylmalonyl-CoA(5-) <-> CoA + NAD(+) + (S)-methylmalonate semialdehyde  (intracellular)
   Genes: TBMG_00767

11. Propane-1,3-diol:NAD+ 1-oxidoreductase (MNXR15038_i), EC 1.1.1.1, 1.1.1.202
   H(+) + NADH(2-) + propanal <-> propan-1-ol + NAD(+)  (intracellular)
   Genes: MetaCyc_GH8E_2208_MONOMER or MetaCyc_GH8E_2531_MONOMER

12. propanoyl-CoA:phosphate propanoyltransferase (MNXR4501_i), EC 2.3.1.8, 2.3.1.n10
   CoA + propanoyl phosphate <-> propionyl-CoA(4-) + phosphate  (intracellular)
   Genes: TBMG_00409

13. Propionyladenylate:CoA propionyltransferase (MNXR5630_i), EC 6.2.1.1, 6.2.1.17
   H(+) + AMP + propionyl-CoA(4-) <-> CoA + propanoyl-AMP(1-)  (intracellular)
   Genes: TBMG_03709

14. ATP:propanoate adenylyltransferase (MNXR5887_i), EC 2.8.3.1, 6.2.1.1, 6.2.1.17
   H(+) + ATP + propionate <-> diphosphate(3-) + propanoyl-AMP(1-)  (intracellular)
   Genes: TBMG_03709

15. Propanoyl-CoA:(acceptor) 2,3-oxidoreductase (MNXR59645_i), EC 1.3.8.7, 1.3.99.3
   Electron-transferring flavoprotein + propionyl-CoA(4-) <-> a reduced electron-transfer flavoprotein + acryloyl-CoA(4-)  (intracellular)
   Genes: TBMG_00132 or TBMG_00155 or TBMG_00232 or TBMG_03013 or TBMG_03183

16. 3-Hydroxypropionyl-CoA hydro-lyase (MNXR4458_i), EC 4.2.1.116, 4.2.1.17
   H2O + acryloyl-CoA(4-) <-> 3-hydroxypropanoyl-CoA(4-)  (intracellular)
   Genes: TBMG_00223 or TBMG_00457 or TBMG_00641 or TBMG_00686 or TBMG_00688 or TBMG_00930 or TBMG_01141 or TBMG_01294 or TBMG_01488 or TBMG_02057 or TBMG_02510 or TBMG_02840 or TBMG_02841 or TBMG_02916 or TBMG_02917 or TBMG_03017 or TBMG_03084 or TBMG_03130 or TBMG_03424 or TBMG_03425 or TBMG_03555 or TBMG_03589 or TBMG_03821

17. R03158 (MNXR160_i), EC 3.1.2.4
   H(+) + CoA + 3-hydroxypropanoate <-> 3-hydroxypropanoyl-CoA(4-) + H2O  (intracellular)
   Genes: TBMG_02428 or TBMG_03138 or TBMG_04115 or MetaCyc_GH8E_3014_MONOMER

18. 2-Hydroxybutane-1,2,3-tricarboxylate hydro-lyase (MNXR3440_i), EC 4.2.1.79
   (2R,3S)-2-methylcitrate <-> (Z)-but-2-ene-1,2,3-tricarboxylate + H2O  (intracellular)
   Genes: TBMG_02852

19. ATP:propanoate phosphotransferase (MNXR4375_i), EC 2.7.2.1, 2.7.2.15
   ATP + propionate <-> propanoyl phosphate + ADP  (intracellular)
   Genes: TBMG_00410

20. Succinate:CoA ligase (ADP-forming) (MNXR4958_i), EC 6.2.1.4, 6.2.1.5
   ADP + phosphate + succinyl-CoA(5-) <-> CoA + succinate(2-) + ATP  (intracellular)
   Genes: TBMG_03037 or TBMG_04091

21. Succinate:CoA ligase (GDP-forming) (MNXR55927_i), EC 6.2.1.4
   H(+) + CoA + succinate(2-) + GTP <-> GDP(2-) + phosphate + succinyl-CoA(5-)  (intracellular)
   Genes: TBMG_03037 or TBMG_04091

22. (R)-Methylmalonyl-CoA CoA-carbonylmutase (MNXR3604_i), EC 5.4.99.2
   succinyl-CoA(5-) <-> (R)-methylmalonyl-CoA(5-)  (intracellular)
   Genes: TBMG_02487 or TBMG_02488

Genes: TBMG_03037, TBMG_04091, TBMG_00245, TBMG_02127, TBMG_02656, TBMG_02847, TBMG_02913, TBMG_03075, TBMG_03131, TBMG_03562, TBMG_03585, TBMG_03595, TBMG_02487, TBMG_02488, TBMG_03015, TBMG_03328, TBMG_00767, TBMG_00223, TBMG_00457, TBMG_00641, TBMG_00686, TBMG_00688, TBMG_00930, TBMG_01141, TBMG_01294, TBMG_01488, TBMG_02057, TBMG_02510, TBMG_02840, TBMG_02841, TBMG_02916, TBMG_02917, TBMG_03017, TBMG_03084, TBMG_03130, TBMG_03424, TBMG_03425, TBMG_03555, TBMG_03589, TBMG_03821, MetaCyc_GH8E_791_MONOMER, TBMG_01383, MetaCyc_GH8E_1434_MONOMER, TBMG_03085, TBMG_01470, TBMG_03333, TBMG_00409, TBMG_02852, TBMG_03709, TBMG_00410, TBMG_00132, TBMG_00155, TBMG_00232, TBMG_03013, TBMG_03183, TBMG_02428, TBMG_03138, TBMG_04115, MetaCyc_GH8E_3014_MONOMER, MetaCyc_GH8E_2208_MONOMER, MetaCyc_GH8E_2531_MONOMER